A KEGG organism pathway
Organism: Anopheles arabiensis (Eukaryotes > Animals > Insects > Diptera)
The steps and any description are KEGG's general ones. This genome's genes are matched to them by orthology.

[Reaction sequence 1]
1) D-Fructose 6-phosphate => D-Glucosamine 6-phosphate. L-Glutamine + D-Fructose 6-phosphate <=> L-Glutamate + D-Glucosamine 6-phosphate (R00768, EC 2.6.1.16). Catalysed by glutamine---fructose-6-phosphate transaminase (isomerizing): 120900995.
2) D-Glucosamine 6-phosphate => N-Acetyl-D-glucosamine 6-phosphate. Acetyl-CoA + D-Glucosamine 6-phosphate <=> CoA + N-Acetyl-D-glucosamine 6-phosphate (R02058, EC 2.3.1.4). Catalysed by glucosamine-phosphate N-acetyltransferase: Gnpnat (120900707).
3) N-Acetyl-D-glucosamine 6-phosphate <=> N-Acetyl-alpha-D-glucosamine 1-phosphate (R08193, EC 5.4.2.3). Catalysed by phosphoacetylglucosamine mutase: nst (120905070).
4) N-Acetyl-alpha-D-glucosamine 1-phosphate => UDP-N-acetyl-alpha-D-glucosamine. UTP + N-Acetyl-alpha-D-glucosamine 1-phosphate <=> Diphosphate + UDP-N-acetyl-alpha-D-glucosamine (R00416, EC 2.7.7.23). Catalysed by UDP-N-acetylglucosamine/UDP-N-acetylgalactosamine diphosphorylase: mmy (120901900).

[Reaction sequence 2]
1) alpha-D-Glucose => alpha-D-Glucose 6-phosphate. ATP + alpha-D-Glucose <=> ADP + alpha-D-Glucose 6-phosphate (R01786, EC 2.7.1.1). Catalysed by hexokinase: Hex-A (120905053).
2) alpha-D-Glucose 6-phosphate => D-Glucose 1-phosphate. D-Glucose 1-phosphate <=> alpha-D-Glucose 6-phosphate (R00959, EC 5.4.2.2). Catalysed by phosphoglucomutase: Pgm1 (120895549), Pgm2a (120901436).
3) D-Glucose 1-phosphate => UDP-glucose. UTP + D-Glucose 1-phosphate <=> Diphosphate + UDP-glucose (R00289, EC 2.7.7.9). Catalysed by UTP--glucose-1-phosphate uridylyltransferase: UGP (120908431).

[Reaction sequence 3]
1) D-Mannose => D-Mannose 6-phosphate. ATP + D-Mannose <=> ADP + D-Mannose 6-phosphate (R01326, EC 2.7.1.1). Catalysed by hexokinase: Hex-A.
2) D-Mannose 6-phosphate <=> D-Mannose 1-phosphate (R01818, EC 5.4.2.8). Catalysed by phosphomannomutase: Pmm2 (120902791).
3) D-Mannose 1-phosphate => GDP-mannose. GTP + D-Mannose 1-phosphate <=> Diphosphate + GDP-mannose (R00885, EC 2.7.7.13). Catalysed by mannose-1-phosphate guanylyltransferase: Gmppa (120903357), Gmppb (120903597).

[Reaction sequence 4]
1) alpha-D-Galactose => alpha-D-Galactose 1-phosphate. ATP + alpha-D-Galactose <=> ADP + alpha-D-Galactose 1-phosphate (R01092, EC 2.7.1.6). Catalysed by galactokinase: 120898296.
2) alpha-D-Galactose 1-phosphate => UDP-alpha-D-galactose. UDP-glucose + alpha-D-Galactose 1-phosphate <=> D-Glucose 1-phosphate + UDP-alpha-D-galactose (R00955, EC 2.7.7.12). Catalysed by UDPglucose--hexose-1-phosphate uridylyltransferase: Galt (120894142).

[Reaction sequence 5]
1) GDP-mannose => GDP-4-dehydro-6-deoxy-D-mannose. GDP-mannose <=> GDP-4-dehydro-6-deoxy-D-mannose + H2O (R00888, EC 4.2.1.47). Catalysed by GDPmannose 4,6-dehydratase: Gmd (120899842).
2) GDP-4-dehydro-6-deoxy-D-mannose => GDP-L-fucose. GDP-L-fucose + NADP+ <=> GDP-4-dehydro-6-deoxy-D-mannose + NADPH + H+ (R05692, EC 1.1.1.271). Catalysed by GDP-L-fucose synthase: Gmer (120900288).

[Reaction sequence 6 (genes listed for only part of it)]
1) UDP-N-acetyl-alpha-D-glucosamine => N-Acetyl-D-mannosamine. Reaction R00414. No gene is listed for this step.
2) N-Acetyl-D-mannosamine => N-Acetyl-D-mannosamine 6-phosphate. Reaction R02705. No gene is listed for this step.
3) N-Acetyl-D-mannosamine 6-phosphate => N-Acetylneuraminate 9-phosphate. N-Acetylneuraminate 9-phosphate + Orthophosphate <=> N-Acetyl-D-mannosamine 6-phosphate + Phosphoenolpyruvate + H2O (R04435, EC 2.5.1.56, 2.5.1.57). Catalysed by sialic acid synthase: NANS (120897604).
4) N-Acetylneuraminate 9-phosphate => N-Acetylneuraminate. N-Acetylneuraminate 9-phosphate + H2O <=> N-Acetylneuraminate + Orthophosphate (R01805, EC 3.1.3.29). Catalysed by N-acylneuraminate-9-phosphatase: 120897179.
5) N-Acetylneuraminate <=> CMP-N-acetylneuraminate. CTP + N-Acetylneuraminate <=> Diphosphate + CMP-N-acetylneuraminate (R01117, EC 2.7.7.43). Catalysed by N-acylneuraminate/3-deoxy-D-glycero-D-galacto-nononate cytidylyltransferase: Csas (120903006).
6) CMP-N-acetylneuraminate <=> CMP-N-glycoloylneuraminate. Reaction R01115. No gene is listed for this step.

[Reaction sequence 7 (genes listed for only part of it)]
1) UDP-glucose => UDP-glucuronate. UDP-glucose + H2O + 2 NAD+ <=> UDP-glucuronate + 2 NADH + 2 H+ (R00286, EC 1.1.1.22). Catalysed by UDPglucose 6-dehydrogenase: sgl (120894572).
2) UDP-glucuronate => UDP-D-xylose. UDP-glucuronate <=> UDP-D-xylose + CO2 (R01384, EC 4.1.1.35). Catalysed by UDP-glucuronate decarboxylase: Uxs (120897448).
3) UDP-D-xylose <=> UDP-L-arabinose. Reaction R01473. No gene is listed for this step.

[Further reactions]
  D-Fructose 6-phosphate <=> D-Mannose 6-phosphate. D-Mannose 6-phosphate <=> D-Fructose 6-phosphate (R00772, EC 5.3.1.8). Catalysed by mannose-6-phosphate isomerase: Mpi (120906585).
  N-Acetyl-alpha-D-galactosamine 1-phosphate => UDP-N-acetyl-D-galactosamine. UTP + N-Acetyl-alpha-D-galactosamine 1-phosphate <=> Diphosphate + UDP-N-acetyl-D-galactosamine (R10183, EC 2.7.7.83). Catalysed by UDP-N-acetylglucosamine/UDP-N-acetylgalactosamine diphosphorylase: mmy.
  D-Mannose 6-phosphate => 3-Deoxy-D-glycero-D-galacto-non-2-ulopyranosonate 9-phosphate. Phosphoenolpyruvate + D-Mannose 6-phosphate + H2O <=> 3-Deoxy-D-glycero-D-galacto-non-2-ulopyranosonate 9-phosphate + Orthophosphate (R11439, EC 2.5.1.132). Catalysed by sialic acid synthase: NANS.
  3-Deoxy-D-glycero-D-galacto-non-2-ulopyranosonate => CMP-3-deoxy-D-glycero-D-galacto-non-2-ulopyranosonate. CTP + 3-Deoxy-D-glycero-D-galacto-non-2-ulopyranosonate <=> Diphosphate + CMP-3-deoxy-D-glycero-D-galacto-non-2-ulopyranosonate (R11441, EC 2.7.7.92). Catalysed by N-acylneuraminate/3-deoxy-D-glycero-D-galacto-nononate cytidylyltransferase: Csas.
  myo-Inositol => D-Glucuronate. myo-Inositol + Oxygen <=> D-Glucuronate + H2O (R01184, EC 1.13.99.1). Catalysed by inositol oxygenase: 120896438.
  N-Acetyl-D-glucosamine => N-Acetyl-D-glucosamine 6-phosphate. ATP + N-Acetyl-D-glucosamine <=> ADP + N-Acetyl-D-glucosamine 6-phosphate (R01201, EC 2.7.1.59). Catalysed by N-acetylglucosamine kinase: 120905934.
  UDP-glucose <=> UDP-alpha-D-galactose (R00291, EC 5.1.3.2). Catalysed by UDP-glucose 4-epimerase: 120903141, Gale (120904386).
  alpha-D-Glucose 6-phosphate <=> D-Fructose 6-phosphate (R13199, EC 5.3.1.9). Catalysed by glucose-6-phosphate isomerase: Pgi (120902093).
  D-Fructose => D-Fructose 6-phosphate. ATP + D-Fructose <=> ADP + D-Fructose 6-phosphate (R00760, EC 2.7.1.1). Catalysed by hexokinase: Hex-A.
  D-Glucosamine => D-Glucosamine 6-phosphate. ATP + D-Glucosamine <=> ADP + D-Glucosamine 6-phosphate (R01961, EC 2.7.1.1). Catalysed by hexokinase: Hex-A.
  N-Acetyl-D-galactosamine => N-Acetyl-alpha-D-galactosamine 1-phosphate. N-Acetyl-D-galactosamine + ATP <=> N-Acetyl-alpha-D-galactosamine 1-phosphate + ADP (R08967, EC 2.7.1.157). Catalysed by N-acetylgalactosamine kinase: 120896951, 120897195.

Name of this pathway: Biosynthesis of nucleotide sugars - Anopheles arabiensis
KEGG pathway aara01250
Class: Pathway map

[Modules complete in this genome]
  UDP-Glc biosynthesis, Glc => UDP-Glc (M00549)
  UDP-Gal biosynthesis, Gal => UDP-Gal (M00554)
  UDP-GlcNAc biosynthesis, eukaryotes, Fru-6P => UDP-GlcNAc (M00892)
  GDP-L-Fuc biosynthesis, GDP-Man => GDP-L-Fuc (M01016)
  UDP-GlcNAc biosynthesis, GlcNAc => UDP-GlcNAc (M01003)
  GDP-Man biosynthesis, Man => GDP-Man (M01015)
  GDP-Man biosynthesis, Fru-6P => GDP-Man (M01000)
